Carbon metabolism in Lactiplantibacillus plantarum WCFS1
Subsystem of model_Lplantarum (BioSystemsUM/merlinv4_paper), a genome-scale metabolic model of Lactiplantibacillus plantarum WCFS1. It holds 50 reactions and 63 genes.

reaction | equation | compartment | EC | gene rule | PMID
2-Phospho-D-glycerate <=> 3-Phospho-D-glycerate | 2-Phospho-D-glycerate <=> 3-Phospho-D-glycerate | inside | 5.4.2.12, 5.4.2.11 | lp_3170 or lp_0597 | -
ATP + D-Glycerate <=> ADP + 3-Phospho-D-glycerate | D-Glycerate + ATP <=> ADP + 3-Phospho-D-glycerate | inside | 2.7.1.31 | lp_3266 | -
3-Phospho-D-glycerate + NAD+ <=> 3-Phosphonooxypyruvate + NADH + H+ | NAD+ + 3-Phospho-D-glycerate <=> 3-Phosphonooxypyruvate + H+ + NADH | inside | 1.1.1.95 | lp_0203 | -
O-Phospho-L-serine + 2-Oxoglutarate <=> 3-Phosphonooxypyruvate + L-Glutamate | O-Phospho-L-serine + 2-Oxoglutarate <=> 3-Phosphonooxypyruvate + L-Glutamate | inside | 2.6.1.52 | lp_0204 | -
L-Glutamate + NADP+ + H2O <=> 2-Oxoglutarate + Ammonia + NADPH + H+ | L-Glutamate + H2O + NADP+ <=> H+ + Ammonia + NADPH + 2-Oxoglutarate | inside | 1.4.1.4, 1.4.1.3, 1.4.1.13 | lp_1169 | -
L-Aspartate + 2-Oxoglutarate <=> Oxaloacetate + L-Glutamate | L-Aspartate + 2-Oxoglutarate <=> L-Glutamate + Oxaloacetate | inside | 2.6.1.1 | lp_1739 | -
ATP + Oxaloacetate <=> ADP + Phosphoenolpyruvate + CO2 | ATP + Oxaloacetate <=> Phosphoenolpyruvate + ADP + CO2 | inside | 4.1.1.49 | lp_3418 | -
2-Phospho-D-glycerate <=> Phosphoenolpyruvate + H2O | 2-Phospho-D-glycerate <=> Phosphoenolpyruvate + H2O | inside | 4.2.1.11 | lp_0792 or lp_1920 | -
ATP + Pyruvate <=> ADP + Phosphoenolpyruvate | ATP + Pyruvate <=> Phosphoenolpyruvate + ADP | inside | 2.7.1.40 | lp_1897 | -
(S)-Malate + NAD+ <=> Oxaloacetate + NADH + H+ | NAD+ + (S)-Malate <=> H+ + NADH + Oxaloacetate | inside | 1.1.1.299, 1.1.1.37 | lp_1082 or lp_3150 | -
ATP + Pyruvate + HCO3- <=> ADP + Orthophosphate + Oxaloacetate | ATP + Pyruvate + HCO3- <=> ADP + Orthophosphate + Oxaloacetate | inside | 6.4.1.1 | lp_2136 | -
(3S)-Citryl-CoA <=> Acetyl-CoA + Oxaloacetate | (3S)-Citryl-CoA <=> Oxaloacetate + Acetyl-CoA | inside | 4.1.3.34 | lp_1108 | -
ATP + Acetyl-CoA + HCO3- <=> ADP + Orthophosphate + Malonyl-CoA | ATP + HCO3- + Acetyl-CoA <=> ADP + Malonyl-CoA + Orthophosphate | inside | 6.4.1.2 | lp_0590 or lp_1678 or lp_0589 | -
Acetyl-CoA + Orthophosphate <=> CoA + Acetyl phosphate | Orthophosphate + Acetyl-CoA <=> Acetyl phosphate + CoA | inside | 2.3.1.8 | lp_0807 | -
ATP + Acetate <=> ADP + Acetyl phosphate | Acetate + ATP <=> ADP + Acetyl phosphate | inside | 2.7.2.1, 2.7.2.15 | lp_0310 or lp_2242 or lp_0210 | -
L-Serine + Acetyl-CoA <=> O-Acetyl-L-serine + CoA | L-Serine + Acetyl-CoA <=> O-Acetyl-L-serine + CoA | inside | 2.3.1.30 | lp_0254 | -
O-Acetyl-L-serine + Hydrogen sulfide <=> L-Cysteine + Acetate | Hydrogen sulfide + O-Acetyl-L-serine <=> Acetate + L-Cysteine | inside | 2.5.1.65, 2.5.1.47 | lp_2536 or lp_0256 or lp_0255 | -
ATP + 3-Phospho-D-glycerate <=> ADP + 3-Phospho-D-glyceroyl phosphate | ATP + 3-Phospho-D-glycerate <=> ADP + 3-Phospho-D-glyceroyl phosphate | inside | 2.7.2.3 | lp_0790 | -
D-Glyceraldehyde 3-phosphate + Orthophosphate + NAD+ <=> 3-Phospho-D-glyceroyl phosphate + NADH + H+ | NAD+ + Orthophosphate + D-Glyceraldehyde 3-phosphate <=> H+ + NADH + 3-Phospho-D-glyceroyl phosphate | inside | 1.2.1.59, 1.2.1.12 | lp_0789 | -
5-Methyltetrahydrofolate + NAD+ <=> 5,10-Methylenetetrahydrofolate + NADH + H+ | NAD+ + 5-Methyltetrahydrofolate <=> H+ + NADH + 5,10-Methylenetetrahydrofolate | inside | 1.5.1.54, 1.5.1.20 | lp_1374 | -
5,10-Methylenetetrahydrofolate + NADP+ <=> 5,10-Methenyltetrahydrofolate + NADPH | NADP+ + 5,10-Methylenetetrahydrofolate <=> 5,10-Methenyltetrahydrofolate + NADPH | inside | 1.5.1.5 | lp_1599 | -
5,10-Methenyltetrahydrofolate + H2O <=> 10-Formyltetrahydrofolate + H+ | H2O + 5,10-Methenyltetrahydrofolate <=> H+ + 10-Formyltetrahydrofolate | inside | 3.5.4.9 | lp_1599 | -
Tetrahydrofolate + Formate + ATP <=> ADP + Orthophosphate + 10-Formyltetrahydrofolate | ATP + Formate + Tetrahydrofolate <=> ADP + Orthophosphate + 10-Formyltetrahydrofolate | inside | 6.3.4.3 | lp_1779 | -
5,10-Methylenetetrahydrofolate + Glycine + H2O <=> Tetrahydrofolate + L-Serine | Glycine + H2O + 5,10-Methylenetetrahydrofolate <=> L-Serine + Tetrahydrofolate | inside | 2.1.2.1 | lp_2375 | -
L-Serine <=> Pyruvate + Ammonia | L-Serine <=> Ammonia + Pyruvate | inside | 4.3.1.19, 4.3.1.17 | lp_0505 or lp_0506 | -
2-Dehydro-3-deoxy-6-phospho-D-gluconate <=> D-Glyceraldehyde 3-phosphate + Pyruvate | 2-Dehydro-3-deoxy-6-phospho-D-gluconate <=> Pyruvate + D-Glyceraldehyde 3-phosphate | inside | 4.1.2.55, 4.1.2.14 | lp_0252 | -
(S)-Malate + NAD+ <=> Pyruvate + CO2 + NADH + H+ | NAD+ + (S)-Malate <=> H+ + NADH + Pyruvate + CO2 | inside | 1.1.1.38, 1.1.1.39 | lp_1105 | -
D-Glyceraldehyde 3-phosphate <=> Glycerone phosphate | D-Glyceraldehyde 3-phosphate <=> Glycerone phosphate | inside | 5.3.1.1 | lp_0791 | -
beta-D-Fructose 1,6-bisphosphate <=> Glycerone phosphate + D-Glyceraldehyde 3-phosphate | beta-D-Fructose 1,6-bisphosphate <=> Glycerone phosphate + D-Glyceraldehyde 3-phosphate | inside | 4.1.2.13 | lp_0330 | -
D-Fructose 1,6-bisphosphate <=> Glycerone phosphate + D-Glyceraldehyde 3-phosphate | D-Fructose 1,6-bisphosphate <=> Glycerone phosphate + D-Glyceraldehyde 3-phosphate | inside | 4.1.2.13 | lp_0330 | -
Sedoheptulose 1,7-bisphosphate <=> Glycerone phosphate + D-Erythrose 4-phosphate | Sedoheptulose 1,7-bisphosphate <=> Glycerone phosphate + D-Erythrose 4-phosphate | inside | 4.1.2.13 | lp_0330 | -
Sedoheptulose 7-phosphate + D-Glyceraldehyde 3-phosphate <=> D-Erythrose 4-phosphate + beta-D-Fructose 6-phosphate | Sedoheptulose 7-phosphate + D-Glyceraldehyde 3-phosphate <=> beta-D-Fructose 6-phosphate + D-Erythrose 4-phosphate | inside | 2.2.1.2 | lp_2600 or lp_3539 | -
D-Fructose 6-phosphate + D-Glyceraldehyde 3-phosphate <=> D-Erythrose 4-phosphate + D-Xylulose 5-phosphate | D-Fructose 6-phosphate + D-Glyceraldehyde 3-phosphate <=> D-Xylulose 5-phosphate + D-Erythrose 4-phosphate | inside | 2.2.1.1 | lp_1083 or lp_3135 or lp_3538 | -
D-Ribulose 5-phosphate <=> D-Xylulose 5-phosphate | D-Ribulose 5-phosphate <=> D-Xylulose 5-phosphate | inside | 5.1.3.1 | lp_1621 | -
Sedoheptulose 7-phosphate + D-Glyceraldehyde 3-phosphate <=> D-Ribose 5-phosphate + D-Xylulose 5-phosphate | Sedoheptulose 7-phosphate + D-Glyceraldehyde 3-phosphate <=> D-Xylulose 5-phosphate + D-Ribose 5-phosphate | inside | 2.2.1.1 | lp_1083 or lp_3135 or lp_3538 | -
D-Ribose 5-phosphate <=> D-Ribulose 5-phosphate | D-Ribose 5-phosphate <=> D-Ribulose 5-phosphate | inside | 5.3.1.6 | lp_0602 | -
6-Phospho-D-gluconate + NADP+ <=> D-Ribulose 5-phosphate + CO2 + NADPH + H+ | NADP+ + 6-Phospho-D-gluconate <=> H+ + NADPH + D-Ribulose 5-phosphate + CO2 | inside | 1.1.1.351, 1.1.1.44 | lp_1541 | -
ATP + D-Ribose 5-phosphate <=> AMP + 5-Phospho-alpha-D-ribose 1-diphosphate | ATP + D-Ribose 5-phosphate <=> AMP + 5-Phospho-alpha-D-ribose 1-diphosphate | inside | 2.7.6.1 | lp_0471 or lp_2166 | -
beta-D-Fructose 6-phosphate + D-Glyceraldehyde 3-phosphate <=> D-Erythrose 4-phosphate + D-Xylulose 5-phosphate | beta-D-Fructose 6-phosphate + D-Glyceraldehyde 3-phosphate <=> D-Xylulose 5-phosphate + D-Erythrose 4-phosphate | inside | 2.2.1.1 | lp_1083 or lp_3135 or lp_0491 or lp_3538 or lp_0489 | -
ATP + beta-D-Fructose 6-phosphate <=> ADP + beta-D-Fructose 1,6-bisphosphate | ATP + beta-D-Fructose 6-phosphate <=> beta-D-Fructose 1,6-bisphosphate + ADP | inside | 2.7.1.11 | lp_1898 | -
alpha-D-Glucose 6-phosphate <=> beta-D-Fructose 6-phosphate | alpha-D-Glucose 6-phosphate <=> beta-D-Fructose 6-phosphate | inside | 5.3.1.9 | lp_2502 | -
ATP + alpha-D-Glucose <=> ADP + alpha-D-Glucose 6-phosphate | alpha-D-Glucose + ATP <=> ADP + alpha-D-Glucose 6-phosphate | inside | 2.7.1.2, 2.7.1.1 | lp_1573 | -
Succinate + NAD+ <=> Fumarate + NADH + H+ | Succinate + NAD+ <=> H+ + Fumarate + NADH | inside | 1.3.1.6 | lp_0146 | -
(S)-Malate <=> Fumarate + H2O | (S)-Malate <=> H2O + Fumarate | inside | 4.2.1.2 | lp_1112 or lp_2830 or (lp_1090 and lp_1089) | -
Glutathione + Formaldehyde <=> S-(Hydroxymethyl)glutathione | Formaldehyde + Glutathione <=> S-(Hydroxymethyl)glutathione | inside | 4.4.1.22 | - | -
beta-D-Glucose 6-phosphate + NADP+ <=> D-Glucono-1,5-lactone 6-phosphate + NADPH + H+ | beta-D-Glucose 6-phosphate + NADP+ <=> D-Glucono-1,5-lactone 6-phosphate + H+ + NADPH | inside | 1.1.1.363, 1.1.1.49 | lp_2681 | -
ATP + 2-Dehydro-3-deoxy-D-gluconate <=> ADP + 2-Dehydro-3-deoxy-6-phospho-D-gluconate | ATP + 2-Dehydro-3-deoxy-D-gluconate <=> ADP + 2-Dehydro-3-deoxy-6-phospho-D-gluconate | inside | 2.7.1.178, 2.7.1.45 | lp_0253 | -
2 Hydrogen peroxide <=> Oxygen + 2 H2O | 2 Hydrogen peroxide <=> 2 H2O + Oxygen | inside | 1.11.1.21, 1.11.1.6 | lp_3578 | -
ATP + D-Fructose 6-phosphate <=> ADP + D-Fructose 1,6-bisphosphate | ATP + D-Fructose 6-phosphate <=> ADP + D-Fructose 1,6-bisphosphate | inside | 2.7.1.11 | lp_1898 | -
2-Phosphoglycolate + H2O <=> Glycolate + Orthophosphate | H2O + 2-Phosphoglycolate <=> Glycolate + Orthophosphate | inside | 3.1.3.18 | lp_3543 or lp_0872 | -

Genes: lp_0590, lp_1678, lp_0589, lp_3170, lp_0597, lp_1599, lp_1374, lp_3418, lp_1082, lp_3150, lp_0310, lp_2242, lp_0210, lp_0791, lp_0330, lp_3266, lp_2136, lp_0807, lp_1573, lp_2600, lp_3539, lp_0146, lp_0602, lp_0203, lp_2681, lp_0253, lp_1169, lp_0790, lp_1621, lp_0252, lp_1541, lp_1112, lp_2830, lp_1090, lp_1089, lp_1083, lp_3135, lp_3538, lp_3578, lp_1779, lp_1739, lp_2375, lp_1898, lp_2502, lp_0792, lp_1920, lp_0505, lp_0506, lp_0491, lp_0489, lp_1105, lp_1897, lp_0254, lp_0204, lp_2536, lp_0256, lp_0255, lp_0789, lp_0471, lp_2166, lp_3543, lp_0872, lp_1108